One subsystem of bin.1.orig (franciscozorrilla/metaGEM), a genome-scale metabolic model of an organism or community that the file does not name: 3 reactions and 2 genes.
The model file names no subsystems; reactions are grouped by the subsystem or pathway that their identifiers have in BiGG, VMH, KEGG or MetaCyc, so a group may be only a fragment of its pathway.

- ATP + L-Glutamine + H2O + UTP => ADP + CTP + L-Glutamate + 2 H+ + Phosphate in the cytosol. CTP synthase (glutamine) (EC 6.3.4.2), encoded by NODE_37_length_21919_cov_7_757135.
- H2O + IMP + NAD+ => H+ + NADH + Xanthosine 5'-phosphate in the cytosol. IMP dehydrogenase (EC 1.1.1.205), no gene assigned.
- ATP + L-Glutamine + H2O + Xanthosine 5'-phosphate => AMP + L-Glutamate + GMP + 2 H+ + Diphosphate in the cytosol. GMP synthase (EC 6.3.5.2), encoded by NODE_3_length_139165_cov_7_423636.

Genes: NODE_37_length_21919_cov_7_757135, NODE_3_length_139165_cov_7_423636

Subsystem: Purine and Pyrimidine Biosynthesis